AGORA2 Escherichia coli EC4439: Primary amine metabolism
Organism: Escherichia coli EC4439
3 reactions and 4 genes.

reaction | equation | compartment | EC | gene rule | PMID
Octopamine hydro-lyase (deaminating) | p-Hydroxyphenylethanolamine <-> (4-hydroxyphenyl)acetaldehyde + Ammonium | cytosol | - | ECEC4439_RS11690 or WP_000174589.1 | -
NADH:trimethylamine-N-oxide oxidoreductase, irreversible | FAD + H2O + trimethylamine -> FADH2 + H+ + Trimethylamine N-oxide | cytosol | - | ECEC4439_RS14175 or ECEC4439_RS19800 | -
NADH:trimethylamine-N-oxide oxidorductase, irreversible | 2 H+ + NADH + Trimethylamine N-oxide -> H2O + NAD+ + trimethylamine | cytosol | - | ECEC4439_RS19800 or ECEC4439_RS14175 | -

Genes: ECEC4439_RS14175, ECEC4439_RS19800, ECEC4439_RS11690, WP_000174589.1